AGORA2 Escherichia coli KTE166: Methane metabolism
Organism: Escherichia coli KTE166
5 reactions and 6 genes.

1. 6-phospho-3-hexuloisomerase (6P3HXI), EC 5.3.1.27
   D-arabino-6-Phospho-hex-3-ulose <-> D-Fructose 6-phosphate  (cytosol)
   Genes: WKI_RS04250 or WP_001149599.1

2. alpha,beta-Dihydroxyethyl-TPP:formaldehyde glycolaldehydetransferase (FALDGAT)
   alpha,beta-Dihydroxyethyl-ThDP + formaldehyde <-> glycerone + H+ + Thiamine diphosphate  (cytosol)
   Genes: WP_000006815.1

3. D-Xylulose-5-phosphate:formaldehyde glycolaldehydetransferase (X5PGAT)
   formaldehyde + D-xylulose 5-phosphate(2-) <-> glycerone + Glyceraldehyde 3-phosphate  (cytosol)
   Genes: WP_000006815.1

4. formaldehyde dehydrogenase (FALDH2), EC 1.1.1, 1.1.1.284
   hydroxymethylglutathione + NAD+ <-> S-formylglutathionate(1-) + H+ + NADH  (cytosol)
   Genes: WP_000842102.1 or WKI_RS20250

5. S-(hydroxymethyl)glutathione:NADP+ oxidoreductase (SHMGTyOX), EC 1.1.1.284
   S-(hydroxymethyl)glutathione(1-) + NADP+ <-> S-formylglutathionate(1-) + H+ + NADPH  (cytosol)
   Genes: WP_000646150.1 or (WKI_RS20250 or WP_000842102.1)

Genes: WKI_RS04250, WP_001149599.1, WP_000006815.1, WP_000842102.1, WKI_RS20250, WP_000646150.1